skm_prot (Jeanne-Got/conquests): Phenylalanine metabolism
Organism: an organism or community that the file does not name
5 reactions and 11 genes.
The model file names no subsystems; reactions are grouped by the subsystem or pathway that their identifiers have in BiGG, VMH, KEGG or MetaCyc, so a group may be only a fragment of its pathway.

1. Phenylacetyl-CoA:L-glutamine alpha-N-phenylacetyltransferase, EC 2.3.1.14
   L-glutamine + phenylacetyl-CoA(4-) -> coenzyme A(4-) + N(2)-phenylacetyl-L-glutaminate  (cytoplasm)

2. phenylalanine transaminase (m), EC 2.6.1.1, 2.6.1.5, 2.6.1.57
   2-oxoglutarate(2-) + L-phenylalanine <-> L-glutamate(1-) + keto-phenylpyruvate  (mitochondrion)
   Genes: HGNC:11573 or HGNC:4433

3. L-Phenylalanine carboxy-lyase, EC 4.1.1.28, 4.1.1.53
   H+ + L-phenylalanine -> CO2 + 2-phenylethanaminium  (cytoplasm)
   Genes: HGNC:2719

4. Phenethylamine oxidase, EC 1.4.3.21, 1.4.3.22, 1.4.3.4
   H2O + dioxygen + 2-phenylethanaminium -> hydrogen peroxide + ammonium + phenylacetaldehyde  (cytoplasm)
   Genes: HGNC:6834 or HGNC:80 or HGNC:6833 or HGNC:549 or HGNC:549

5. Phenylacetaldehyde:NAD+ oxidoreductase Phenylalanine metabolism / Styrene degradation EC:1.2.1.5 EC:1.2.1.39
   H2O + NAD(1-) + phenylacetaldehyde -> 2 H+ + NADH(2-) + phenylacetate  (cytoplasm)
   Genes: HGNC:405 or HGNC:409 or HGNC:410 or HGNC:411